galactitol degradation in an organism or community that the file does not name
Subsystem of IAI1 (AuReMe/MeneVal), a genome-scale metabolic model of an organism or community that the file does not name. It holds 5 reactions and 59 genes.

- D-tagatofuranose 6-phosphate <-> keto-D-tagatose 6-phosphate in the cytosol. RXN-16992, no gene assigned.
- galactitol 1-phosphate + NAD+ <-> keto-D-tagatose 6-phosphate + NADH + H+ in the cytosol. galactitol-1-phosphate dehydrogenase, Zn-dependent and NAD(P)-binding, encoded by ECIAI1_2165.
- D-tagatofuranose 6-phosphate + ATP -> H+ + ADP + D-tagatofuranose 1,6-bisphosphate in the cytosol. ATP:D-tagatose-6-phosphate 1-phosphotransferase, encoded by (ECIAI1_3280) or (ECIAI1_2169).
- D-tagatofuranose 1,6-bisphosphate -> glycerone phosphate + D-glyceraldehyde 3-phosphate in the cytosol. tagatose 6-phosphate aldolase 1, encoded by (ECIAI1_3287) or (ECIAI1_2170) or (ECIAI1_3280) or (ECIAI1_4081) or (ECIAI1_2169).
- galactitol [extracellular] + an [HPr protein]-Nπ-phospho-L-histidine [cytosol] -> an [HPr]-L-histidine [cytosol] + galactitol 1-phosphate [cytosol]. glucose-specific enzyme IIA component of PTS, encoded by (ECIAI1_4158) or (ECIAI1_2486) or (ECIAI1_0127) or (ECIAI1_2453) or (ECIAI1_4427) or (ECIAI1_4161) or (ECIAI1_2452) or (ECIAI1_4428) or (ECIAI1_3352) or (ECIAI1_1137) or (ECIAI1_1798) or (ECIAI1_1550) or (ECIAI1_0657) or (ECIAI1_3861) or (ECIAI1_2167) or (ECIAI1_2247) or (ECIAI1_1672) or (ECIAI1_2473) or (ECIAI1_3288) or (ECIAI1_3281) or (ECIAI1_1886) or (ECIAI1_1549) or (ECIAI1_2475) or (ECIAI1_4472) or (ECIAI1_4104) or (ECIAI1_2807) or (ECIAI1_2168) or (ECIAI1_2795) or (ECIAI1_4105) or (ECIAI1_3902) or (ECIAI1_3769) or (ECIAI1_4157) or (ECIAI1_2249) or (ECIAI1_2796) or (ECIAI1_2794) or (ECIAI1_4156) or (ECIAI1_1887) or (ECIAI1_1548) or (ECIAI1_3059) or (ECIAI1_3290) or (ECIAI1_3058) or (ECIAI1_3067) or (ECIAI1_3289) or (ECIAI1_3284) or (ECIAI1_2474) or (ECIAI1_1797) or (ECIAI1_2166) or (ECIAI1_1796) or (ECIAI1_1888) or (ECIAI1_3066) or (ECIAI1_2449) or (ECIAI1_0704) or (ECIAI1_2426).

Genes: ECIAI1_2165, ECIAI1_3287, ECIAI1_2170, ECIAI1_3280, ECIAI1_4081, ECIAI1_2169, ECIAI1_4158, ECIAI1_2486, ECIAI1_0127, ECIAI1_2453, ECIAI1_4427, ECIAI1_4161, ECIAI1_2452, ECIAI1_4428, ECIAI1_3352, ECIAI1_1137, ECIAI1_1798, ECIAI1_1550, ECIAI1_0657, ECIAI1_3861, ECIAI1_2167, ECIAI1_2247, ECIAI1_1672, ECIAI1_2473, ECIAI1_3288, ECIAI1_3281, ECIAI1_1886, ECIAI1_1549, ECIAI1_2475, ECIAI1_4472, ECIAI1_4104, ECIAI1_2807, ECIAI1_2168, ECIAI1_2795, ECIAI1_4105, ECIAI1_3902, ECIAI1_3769, ECIAI1_4157, ECIAI1_2249, ECIAI1_2796, ECIAI1_2794, ECIAI1_4156, ECIAI1_1887, ECIAI1_1548, ECIAI1_3059, ECIAI1_3290, ECIAI1_3058, ECIAI1_3067, ECIAI1_3289, ECIAI1_3284, ECIAI1_2474, ECIAI1_1797, ECIAI1_2166, ECIAI1_1796, ECIAI1_1888, ECIAI1_3066, ECIAI1_2449, ECIAI1_0704, ECIAI1_2426